Methylocystis_sp (SergioBordel/ModelsMethanotrophs): Glutathione metabolism
Organism: an organism or community that the file does not name
7 reactions and 12 genes.
The model file names no subsystems; reactions are grouped by the subsystem or pathway that their identifiers have in BiGG, VMH, KEGG or MetaCyc, so a group may be only a fragment of its pathway.

1. L cysteinylglycine dipeptidase, EC 3.4.11.1, 3.4.11.2, 3.4.11.23
   H2O + Cys-Gly <=> Glycine + L-Cysteine  (cytosol_0)
   Genes: 6666666.293523.peg.2222 or 6666666.293523.peg.3902 or 6666666.293523.peg.3720 or 6666666.293523.peg.2459 or 6666666.293523.peg.1388 or 6666666.293523.peg.2459

2. gamma-L-Glutamyl-L-cysteine:glycine ligase (ADP-forming), EC 6.3.2.3
   ATP + Glycine + gamma-Glutamylcysteine => ADP + Phosphate + GSH + H+  (cytosol_0)
   Genes: 6666666.293523.peg.3713

3. glutathione:NADP+ oxidoreductase, EC 1.6.4.2, 1.8.1.7
   NADP + 2 GSH <=> NADPH + H+ + Oxidized glutathione  (cytosol_0)
   Genes: 6666666.293523.peg.1682

4. Thiosulfate:thiol sulfurtransferase, EC 2.8.1.3
   2 GSH + H2S2O3 <=> H+ + Sulfite + Oxidized glutathione + H2S  (cytosol_0)
   Genes: 6666666.293523.peg.659

5. L-Glutamate:L-cysteine gamma-ligase (ADP-forming), EC 6.3.2.2
   ATP + L-Glutamate + L-Cysteine => ADP + Phosphate + H+ + gamma-Glutamylcysteine  (cytosol_0)
   Genes: 6666666.293523.peg.1065

6. trypanothione:hydroperoxide oxidoreductase, EC 1.11.1.15
   TSH + ROOH <=> H2O + TSST + ROH  (cytosol_0)
   Genes: 6666666.293523.peg.2854 or 6666666.293523.peg.2699

7. 5 oxo L proline amidohydrolase ATP hydrolysing, EC 3.5.2.9
   2 H2O + ATP + 5-Oxoproline => ADP + Phosphate + L-Glutamate + H+  (cytosol_0)
   Genes: 6666666.293523.peg.1607